Path2Models BMID000000142625: Cysteine and methionine metabolism
Organism: Staphylococcus aureus (strain TW20 / 0582)
21 reactions and 20 genes.
The model assigns no subsystems; reactions are grouped by the KEGG pathway of their KEGG reaction, so a group may be only a fragment of its pathway. Arrows are two-way because the pipeline did not curate directions.

1. ATP:L-aspartate 4-phosphotransferase, EC 2.7.2.4
   ATP + L-aspartate(1-) <=> 4-phosphonato-L-aspartic acid(2-) + ADP  (intracellular)
   Genes: SATW20_13290 or SATW20_13920

2. L-Aspartate-4-semialdehyde:NADP+ oxidoreductase (phosphorylating), EC 1.2.1.11
   H(+) + 4-phosphonato-L-aspartic acid(2-) + NADPH <=> L-aspartate 4-semialdehyde + NADP(+) + phosphate  (intracellular)
   Genes: SATW20_13930

3. L-Homoserine:NAD+ oxidoreductase, EC 1.1.1.3
   H(+) + NADH(2-) + L-aspartate 4-semialdehyde <=> L-homoserine zwitterion + NAD(+)  (intracellular)
   Genes: SATW20_13300

4. L-homoserine:NADP+ oxidoreductase, EC 1.1.1.3
   H(+) + L-aspartate 4-semialdehyde + NADPH <=> L-homoserine zwitterion + NADP(+)  (intracellular)
   Genes: SATW20_13300

5. Acetyl-CoA:L-homoserine O-acetyltransferase, EC 2.3.1.31
   CoA + O-acetyl-L-homoserine zwitterion <=> acetyl-CoA(4-) + L-homoserine zwitterion  (intracellular)
   Genes: SATW20_00120

6. acetyl-CoA:L-serine O-acetyltransferase, EC 2.3.1.30
   CoA + O-acetyl-L-serine zwitterion <=> acetyl-CoA(4-) + L-serine  (intracellular)
   Genes: SATW20_05980

7. L-Serine hydro-lyase, EC 4.3.1.17
   2-aminoacrylic acid + H2O <=> L-serine  (intracellular)
   Genes: SATW20_26510 or SATW20_26520

8. 3-Mercaptolactate:NAD+ oxidoreductase, EC 1.1.1.27
   H(+) + NADH(2-) + 3-mercaptopyruvate <=> NAD(+) + 3-Mercaptolactate  (intracellular)
   Genes: SATW20_02430 or SATW20_27410

9. Methylthioadenosine methylthioribohydrolase, EC 3.2.2.16, 3.2.2.9
   adenine + 5-S-methyl-5-thio-alpha-D-ribofuranose <=> 5'-S-methyl-5'-thioadenosine + H2O  (intracellular)
   Genes: SATW20_15950

10. L-cystathionine L-homocysteine-lyase (deaminating; pyruvate-forming), EC 4.4.1.8
   H2O + L-cystathionine dizwitterion <=> homocysteine zwitterion + NH4(+) + pyruvate  (intracellular)
   Genes: SATW20_04260

11. 5-Methyltetrahydropteroyltri-L-glutamate:L-homocysteine S-methyltransferase, EC 2.1.1.14
   homocysteine zwitterion + 5-methyltetrahydropteroyltri-L-glutamate(4-) <=> tetrahydropteroyltri-L-glutamate(4-) + L-methionine zwitterion  (intracellular)
   Genes: SATW20_04240 or SATW20_04250

12. ATP:L-methionine S-adenosyltransferase, EC 2.5.1.6
   H2O + ATP + L-methionine zwitterion <=> diphosphate(3-) + S-adenosyl-L-methionine + phosphate  (intracellular)
   Genes: SATW20_17790

13. S-Adenosyl-L-methionine:DNA (cytosine-5-)-methyltransferase, EC 2.1.1.37
   H(+) + a DNA 5-methylcytosine + S-adenosyl-L-homocysteine <=> DNA-Cytosines + S-adenosyl-L-methionine  (intracellular)
   Genes: SATW20_20500

14. S-Adenosyl-L-methionine:L-homocysteine S-methyltransferase, EC 2.1.1.-, 2.1.1.10
   H(+) + S-adenosyl-L-homocysteine + L-methionine zwitterion <=> homocysteine zwitterion + S-adenosyl-L-methionine  (intracellular)
   Genes: SATW20_04250 or SATW20_04240

15. S-(5-deoxy-D-ribos-5-yl)-L-homocysteine homocysteine-lyase [(4S)-4,5-dihydroxypentan-2,3-dione-forming], EC 4.4.1.21
   homocysteine zwitterion + (S)-4,5-dihydroxypentane-2,3-dione <=> S-(5-deoxy-D-ribos-5-yl)-L-homocysteine zwitterion  (intracellular)
   Genes: SATW20_22720

16. S-Adenosyl-L-homocysteine homocysteinylribohydrolase, EC 3.2.2.9
   adenine + S-(5-deoxy-D-ribos-5-yl)-L-homocysteine zwitterion <=> S-adenosyl-L-homocysteine + H2O  (intracellular)
   Genes: SATW20_15950

17. 5-Methyltetrahydrofolate:L-homocysteine S-methyltransferase, EC 2.1.1.13, 2.1.1.14
   L-methionine zwitterion + (6S)-5,6,7,8-tetrahydrofolate <=> homocysteine zwitterion + 5-methyltetrahydrofolate(2-)  (intracellular)
   Genes: SATW20_04240 or SATW20_04250

18. Trimethylaminoacetate:L-homosysteine S-methyltransferase, EC 2.1.1.5
   homocysteine zwitterion + betaine <=> N,N-dimethylglycine zwitterion + L-methionine zwitterion  (intracellular)
   Genes: SATW20_04240 or SATW20_04250

19. L-Cystine L-Cysteine-lyase (deaminating), EC 4.4.1.1, 4.4.1.8
   H2O + L-cystine zwitterion <=> NH4(+) + pyruvate + 3-disulfanyl-L-alanine zwitterion  (intracellular)
   Genes: SATW20_04260

20. L-Cysteine hydrogen-sulfide-lyase (deaminating; pyruvate-forming), EC 4.1.99.1, 4.4.1.1, 4.4.1.8
   H2O + L-cysteine zwitterion <=> H(+) + NH4(+) + pyruvate + hydrogen sulfide  (intracellular)
   Genes: SATW20_04260

21. O3-acetyl-L-serine:hydrogen-sulfide 2-amino-2-carboxyethyltransferase, EC 2.5.1.47, 2.5.1.49, 2.5.1.65, 4.2.99.8
   acetate + L-cysteine zwitterion <=> O-acetyl-L-serine zwitterion + hydrogen sulfide  (intracellular)
   Genes: SATW20_01280 or SATW20_05280 or SATW20_05810

Genes: SATW20_13290, SATW20_13920, SATW20_13930, SATW20_13300, SATW20_15950, SATW20_04260, SATW20_04240, SATW20_04250, SATW20_17790, SATW20_20500, SATW20_22720, SATW20_01280, SATW20_05280, SATW20_05810, SATW20_05980, SATW20_26510, SATW20_26520, SATW20_02430, SATW20_27410, SATW20_00120